L_lactis_310 (DriesClose/Validation-PaRMMoSaHN): L-tryptophan biosynthesis
Organism: an organism or community that the file does not name
7 reactions and 8 genes.

1. chorismate pyruvate-lyase (amino-accepting; anthranilate-forming) (rxn00726_c0), EC 4.1.3.27
   NH3 + Chorismate -> H2O + H+ + Pyruvate + Anthranilate  (cytosol)
   Genes: (MAHDIM_07495 or MAHDIM_07975) and MAHDIM_07980

2. N-(5-Phospho-D-ribosyl)anthranilate:pyrophosphate phosphoribosyl-transferase (rxn00791_c0), EC 2.4.2.18
   PRPP + Anthranilate -> PPi + H+ + N-5-phosphoribosyl-anthranilate  (cytosol)
   Genes: MAHDIM_07970

3. N-(5-Phospho-beta-D-ribosyl)anthranilate ketol-isomerase (rxn02508_c0), EC 5.3.1.24
   N-5-phosphoribosyl-anthranilate <-> 1-(2-carboxyphenylamino)-1-deoxyribulose 5-phosphate  (cytosol)
   Genes: MAHDIM_07960

4. 1-(2-Carboxyphenylamino)-1-deoxy-D-ribulose-5-phosphate carboxy-lyase(cyclizing) (rxn02507_c0), EC 4.1.1.48
   H+ + 1-(2-carboxyphenylamino)-1-deoxyribulose 5-phosphate -> H2O + CO2 + Indoleglycerol phosphate  (cytosol)
   Genes: MAHDIM_07965

5. (1S,2R)-1-C-(indol-3-yl)glycerol 3-phosphate D-glyceraldehyde-3-phosphate-lyase (rxn01682_c0), EC 4.2.1.20
   Indoleglycerol phosphate <-> indol + Glyceraldehyde3-phosphate  (cytosol)
   Genes: MAHDIM_07945 and MAHDIM_07950

6. L-serine hydro-lyase (adding indole; L-tryptophan-forming) (rxn00474_c0), EC 4.2.1.20
   L-Serine + indol -> H2O + L-Tryptophan  (cytosol)
   Genes: MAHDIM_07945 and MAHDIM_07950

7. Chorismate pyruvate-lyase (amino-accepting) (rxn00727_c0), EC 4.1.3.27
   L-Glutamine + Chorismate -> H+ + Pyruvate + L-Glutamate + Anthranilate  (cytosol)
   Genes: (MAHDIM_07495 or MAHDIM_07975) and MAHDIM_07980

Genes: MAHDIM_07945, MAHDIM_07950, MAHDIM_07495, MAHDIM_07975, MAHDIM_07980, MAHDIM_07970, MAHDIM_07965, MAHDIM_07960